Lipopolysaccharide biosynthesis in Sanguibacter keddieii (strain ATCC 51767 / DSM 10542 / NCFB 3025 / ST-74)
Subsystem of Path2Models BMID000000141078, a genome-scale metabolic model of Sanguibacter keddieii (strain ATCC 51767 / DSM 10542 / NCFB 3025 / ST-74). It holds 1 reaction and 2 genes.
The model assigns no subsystems; reactions are grouped by the KEGG pathway of their KEGG reaction, so a group may be only a fragment of its pathway. Arrows are two-way because the pipeline did not curate directions.

- (KDO)2-(lauroyl)-lipid IVA + holo-[acyl-carrier protein] <-> a dodecanoyl-[acp] + (KDO)2-lipid IVA in the intracellular. R05146 (EC 2.3.1.-), encoded by Sked_17440 or MetaCyc_GHD3_1741_MONOMER. KEGG R05146.